AGORA2 Prevotella baroniae DSM 16972 JCM 13447: Transport, periplasmatic
Organism: Prevotella baroniae DSM 16972 JCM 13447
154 reactions.
Reactions are grouped by the subsystem they have in other AGORA2 strains.

- meso-2,6-Diaminoheptanedioate [extracellular] <-> meso-2,6-Diaminoheptanedioate [periplasm]. meso-2,6-Diaminoheptanedioate diffusion extracellular to periplasm, no gene assigned.
- meso-2,6-Diaminoheptanedioate [periplasm] + H+ [periplasm] <-> meso-2,6-Diaminoheptanedioate [cytoplasm] + H+ [cytoplasm]. meso-2,6-Diaminoheptanedioate transport via proton symport, reversible, periplasmatic, no gene assigned.
- 4-Aminobenzoate [extracellular] <-> 4-Aminobenzoate [periplasm]. 4-Aminobenzoate diffusion extracellular to periplasm, no gene assigned.
- 4-Aminobenzoate [periplasm] + H+ [periplasm] -> 4-Aminobenzoate [cytoplasm] + H+ [cytoplasm]. 4-aminobenzoic acid transport via proton symport, periplasmatic, no gene assigned.
- Acetate [extracellular] <-> Acetate [periplasm]. acetate diffusion extracellular to periplasm, no gene assigned.
- Acetate [periplasm] <-> Acetate [cytoplasm]. acetate transporter, periplasmatic, no gene assigned.
- Adenosine [extracellular] <-> Adenosine [periplasm]. Adenosine diffusion extracellular to periplasm, no gene assigned.
- Adenosine [periplasm] + H+ [periplasm] <-> Adenosine [cytoplasm] + H+ [cytoplasm]. Adenosine Transport Cnt3, periplasmatic, no gene assigned.
- Adenosylcobalamin [extracellular] <-> Adenosylcobalamin [periplasm]. Adenosylcobalamin diffusion extracellular to periplasm, no gene assigned.
- Adenosylcobalamin [periplasm] + ATP [cytoplasm] + H2O [cytoplasm] -> Adenosylcobalamin [cytoplasm] + ADP [cytoplasm] + H+ [cytoplasm] + phosphate [cytoplasm]. Adenosylcobalamin transport via ABC system, periplasmatic, no gene assigned.
- L-arginine [extracellular] <-> L-arginine [periplasm]. L-arginine diffusion extracellular to periplasm, no gene assigned.
- L-arginine [periplasm] + H+ [periplasm] -> L-arginine [cytoplasm] + H+ [cytoplasm]. L arginine transport in via proton symport, periplasmatic, no gene assigned.
- calcium(2+) [extracellular] <-> calcium(2+) [periplasm]. calcium(2+) diffusion extracellular to periplasm (EC 3.6.3.8), no gene assigned.
- calcium(2+) [periplasm] + H+ [cytoplasm] -> calcium(2+) [cytoplasm] + H+ [periplasm]. Calcium transport via proton antiport, irreversible, periplasmatic, no gene assigned.
- Cob(I)alamin [extracellular] <-> Cob(I)alamin [periplasm]. Cob(I)alamin diffusion extracellular to periplasm, no gene assigned.
- ATP [cytoplasm] + Cob(I)alamin [periplasm] + H2O [cytoplasm] -> ADP [cytoplasm] + Cob(I)alamin [cytoplasm] + H+ [cytoplasm] + phosphate [cytoplasm]. Cob(1)alamin transport via ABC system, periplasmatic (EC 3.6.3.33), no gene assigned.
- Cob(II)alamin [extracellular] <-> Cob(II)alamin [periplasm]. Cob(II)alamin diffusion extracellular to periplasm, no gene assigned.
- ATP [cytoplasm] + Cob(II)alamin [periplasm] + H2O [cytoplasm] -> ADP [cytoplasm] + Cob(II)alamin [cytoplasm] + H+ [cytoplasm] + phosphate [cytoplasm]. Cob(II)alamin transport via ABC system, periplasmatic, no gene assigned.
- ATP [cytoplasm] + Cadmium [cytoplasm] + H2O [cytoplasm] -> ADP [cytoplasm] + Cadmium [periplasm] + H+ [cytoplasm] + phosphate [cytoplasm]. cadmium transport out via ABC system, periplasmatic, no gene assigned.
- Cadmium [extracellular] <-> Cadmium [periplasm]. Cadmium diffusion extracellular to periplasm, no gene assigned.
- cellobiose [extracellular] <-> cellobiose [periplasm]. cellobiose diffusion extracellular to periplasm, no gene assigned.
- ATP [cytoplasm] + cellobiose [periplasm] + H2O [cytoplasm] -> ADP [cytoplasm] + cellobiose [cytoplasm] + H+ [cytoplasm] + phosphate [cytoplasm]. Cellobiose transport via ATP transporter, periplasmatic, no gene assigned.
- Chloride [extracellular] <-> Chloride [periplasm]. Chloride diffusion extracellular to periplasm, no gene assigned.
- Chloride [periplasm] <-> Chloride [cytoplasm]. Major Facilitator(MFS) TCDB:2.A.1.14.6, periplasmatic, no gene assigned.
- CO2 [extracellular] <-> CO2 [periplasm]. carbon dioxide diffusion extracellular to periplasm, no gene assigned.
- CO2 [periplasm] <-> CO2 [cytoplasm]. CO2 Transporter via Diffusion, periplasmatic, no gene assigned.
- Co2+ [extracellular] <-> Co2+ [periplasm]. Co2+ diffusion extracellular to periplasm, no gene assigned.
- Co2+ [cytoplasm] <-> Co2+ [periplasm]. cobalt transport in/out via permease (no H+), periplasmatic, no gene assigned.
- chromate [cytoplasm] + H+ [periplasm] <-> chromate [periplasm] + H+ [cytoplasm]. chromate transport out via proton antiport, periplasmatic, no gene assigned.
- chromate [extracellular] <-> chromate [periplasm]. chromate diffusion extracellular to periplasm, no gene assigned.
- Cu2+ [extracellular] <-> Cu2+ [periplasm]. Cu2+ diffusion extracellular to periplasm, no gene assigned.
- ATP [cytoplasm] + Cu2+ [periplasm] + H2O [cytoplasm] -> ADP [cytoplasm] + Cu2+ [cytoplasm] + H+ [cytoplasm] + phosphate [cytoplasm]. Copper transport via ABC system, periplasmatic, no gene assigned.
- ATP [cytoplasm] + Cu2+ [cytoplasm] + H2O [cytoplasm] -> ADP [cytoplasm] + Cu2+ [periplasm] + H+ [cytoplasm] + phosphate [cytoplasm]. Copper export via ATPase, periplasmatic, no gene assigned.
- Cytidine [extracellular] <-> Cytidine [periplasm]. Cytidine diffusion extracellular to periplasm, no gene assigned.
- Cytidine [periplasm] + H+ [periplasm] <-> Cytidine [cytoplasm] + H+ [cytoplasm]. Cytidine Transport in via Proton Symport, Reversible, periplasmatic, no gene assigned.
- 2-deoxyadenosine [extracellular] <-> 2-deoxyadenosine [periplasm]. 2-deoxyadenosine diffusion extracellular to periplasm, no gene assigned.
- 2-deoxyadenosine [periplasm] + H+ [periplasm] <-> 2-deoxyadenosine [cytoplasm] + H+ [cytoplasm]. deoxyadenosine transport in via proton symport reversible, periplasmatic, no gene assigned.
- Deoxycytidine [extracellular] <-> Deoxycytidine [periplasm]. Deoxycytidine diffusion extracellular to periplasm, no gene assigned.
- Deoxycytidine [periplasm] + H+ [periplasm] <-> Deoxycytidine [cytoplasm] + H+ [cytoplasm]. deoxycytidine transport in via proton symport reversible, periplasmatic, no gene assigned.
- Deoxyguanosine [extracellular] <-> Deoxyguanosine [periplasm]. Deoxyguanosine diffusion extracellular to periplasm, no gene assigned.
- Deoxyguanosine [periplasm] + H+ [periplasm] -> Deoxyguanosine [cytoplasm] + H+ [cytoplasm]. deoxyguanosine transport in via proton symport, periplasmatic, no gene assigned.
- Deoxyinosine [extracellular] <-> Deoxyinosine [periplasm]. Deoxyinosine diffusion extracellular to periplasm, no gene assigned.
- Deoxyinosine [periplasm] + H+ [periplasm] -> Deoxyinosine [cytoplasm] + H+ [cytoplasm]. deoxyinosine transport in via proton symport, periplasmatic, no gene assigned.
- Deoxyuridine [extracellular] <-> Deoxyuridine [periplasm]. Deoxyuridine diffusion extracellular to periplasm, no gene assigned.
- Deoxyuridine [periplasm] + H+ [periplasm] -> Deoxyuridine [cytoplasm] + H+ [cytoplasm]. deoxyuridine transport in via proton symport, periplasmatic, no gene assigned.
- Fe2+ [extracellular] <-> Fe2+ [periplasm]. Fe2+ diffusion extracellular to periplasm, no gene assigned.
- ATP [cytoplasm] + Fe2+ [periplasm] + H2O [cytoplasm] -> ADP [cytoplasm] + Fe2+ [cytoplasm] + H+ [cytoplasm] + phosphate [cytoplasm]. iron (II) transport via ABC system, periplasmatic, no gene assigned.
- Fe3+ [extracellular] <-> Fe3+ [periplasm]. Fe3+ diffusion extracellular to periplasm, no gene assigned.
- ATP [cytoplasm] + Fe3+ [periplasm] + H2O [cytoplasm] -> ADP [cytoplasm] + Fe3+ [cytoplasm] + H+ [cytoplasm] + phosphate [cytoplasm]. iron (III) transport via ABC system, periplasmatic (EC 3.6.3.30), no gene assigned.
- Folate [extracellular] <-> Folate [periplasm]. Folate diffusion extracellular to periplasm, no gene assigned.
- Folate [periplasm] + H+ [periplasm] <-> Folate [cytoplasm] + H+ [cytoplasm]. FOLt, periplasmatic, no gene assigned.
- D-Fructose [extracellular] <-> D-Fructose [periplasm]. D-Fructose diffusion extracellular to periplasm, no gene assigned.
- D-Fructose [periplasm] + H+ [periplasm] <-> D-Fructose [cytoplasm] + H+ [cytoplasm]. D-fructose transport in via proton symport reversible, periplasmatic, no gene assigned.
- Fumarate [extracellular] <-> Fumarate [periplasm]. Fumarate diffusion extracellular to periplasm, no gene assigned.
- Fumarate [periplasm] + H+ [periplasm] -> Fumarate [cytoplasm] + H+ [cytoplasm]. fumarate irreversible transport via symport, periplasmatic, no gene assigned.
- glycolaldehyde [extracellular] <-> glycolaldehyde [periplasm]. glycolaldehyde diffusion extracellular to periplasm, no gene assigned.
- glycolaldehyde [periplasm] <-> glycolaldehyde [cytoplasm]. Glycoaldehydye reversible transport, periplasmatic, no gene assigned.
- D-glucose [extracellular] <-> D-glucose [periplasm]. D-glucose diffusion extracellular to periplasm, no gene assigned.
- ATP [cytoplasm] + D-glucose [periplasm] + H2O [cytoplasm] -> ADP [cytoplasm] + D-glucose [cytoplasm] + H+ [cytoplasm] + phosphate [cytoplasm]. D-glucose transport via ABC system, periplasmatic (EC 3.6.3.17), no gene assigned.
- Glycerol 3-phosphate [extracellular] <-> Glycerol 3-phosphate [periplasm]. Glycerol 3-phosphate diffusion extracellular to periplasm, no gene assigned.
- Glycerol 3-phosphate [periplasm] + H+ [periplasm] -> Glycerol 3-phosphate [cytoplasm] + H+ [cytoplasm]. glycerol-3-phosphate transport in via proton symport irreversible, periplasmatic, no gene assigned.
- Glycerol [extracellular] <-> Glycerol [periplasm]. Glycerol diffusion extracellular to periplasm, no gene assigned.
- Glycerol [cytoplasm] <-> Glycerol [periplasm]. Glycerol Transport via Channel, periplasmatic, no gene assigned.
- Guanosine [extracellular] <-> Guanosine [periplasm]. Guanosine diffusion extracellular to periplasm, no gene assigned.
- Guanosine [periplasm] + H+ [periplasm] <-> Guanosine [cytoplasm] + H+ [cytoplasm]. Guanosine Transport in via Proton Symport Reversible, periplasmatic, no gene assigned.
- Oxidized glutathione [extracellular] <-> Oxidized glutathione [periplasm]. Oxidized glutathione diffusion extracellular to periplasm, no gene assigned.
- Oxidized glutathione [periplasm] -> Oxidized glutathione [cytoplasm]. oxidized glutathione irreversible uniport, periplasmatic, no gene assigned.
- H2O [extracellular] <-> H2O [periplasm]. Water diffusion extracellular to periplasm, no gene assigned.
- H2O [periplasm] <-> H2O [cytoplasm]. H2O Transport via Diffusion, periplasmatic, no gene assigned.
- Hydrogen sulfide [extracellular] <-> Hydrogen sulfide [periplasm]. Hydrogen sulfide diffusion extracellular to periplasm, no gene assigned.
- Hydrogen sulfide [periplasm] <-> Hydrogen sulfide [cytoplasm]. h2s transport (diffusion), periplasmatic, no gene assigned.
- ATP [cytoplasm] + H2O [cytoplasm] + Hg2+ [cytoplasm] -> ADP [cytoplasm] + H+ [cytoplasm] + Hg2+ [periplasm] + phosphate [cytoplasm]. Mercury (Hg+2) ABC transporter, periplasmatic, no gene assigned.
- Hg2+ [extracellular] <-> Hg2+ [periplasm]. Hg2+ diffusion extracellular to periplasm, no gene assigned.
- Hypoxanthine [extracellular] <-> Hypoxanthine [periplasm]. Hypoxanthine diffusion extracellular to periplasm, no gene assigned.
- Hypoxanthine [periplasm] -> Hypoxanthine [cytoplasm]. Hypoxanthine transport irreversible, periplasmatic, no gene assigned.
- H+ [extracellular] <-> H+ [periplasm]. proton diffusion extracellular to periplasm, no gene assigned.
- Inosine [extracellular] <-> Inosine [periplasm]. Inosine diffusion extracellular to periplasm, no gene assigned.
- H+ [periplasm] + Inosine [periplasm] <-> H+ [cytoplasm] + Inosine [cytoplasm]. Inosine Transport in via Proton Symport, Reversible, periplasmatic, no gene assigned.
- potassium [extracellular] <-> potassium [periplasm]. potassium diffusion extracellular to periplasm, no gene assigned.
- potassium [periplasm] <-> potassium [cytoplasm]. potassium transport via uniport reversible (facilitated diffusion), periplasmatic, no gene assigned.
- H+ [periplasm] + potassium [cytoplasm] -> H+ [cytoplasm] + potassium [periplasm]. potassium proton antiporter irreversible, periplasmatic, no gene assigned.
- Lactose [extracellular] <-> Lactose [periplasm]. Lactose diffusion extracellular to periplasm, no gene assigned.
- ATP [cytoplasm] + H2O [cytoplasm] + Lactose [periplasm] -> ADP [cytoplasm] + H+ [cytoplasm] + Lactose [cytoplasm] + phosphate [cytoplasm]. lactose transport via ABC system (import), periplasmatic, no gene assigned.
- L-leucine [extracellular] <-> L-leucine [periplasm]. L-leucine diffusion extracellular to periplasm, no gene assigned.
- H+ [periplasm] + L-leucine [periplasm] <-> H+ [cytoplasm] + L-leucine [cytoplasm]. L-leucine reversible transport via proton symport, periplasmatic, no gene assigned.
- L-lysine [extracellular] <-> L-lysine [periplasm]. L-lysine diffusion extracellular to periplasm, no gene assigned.
- H+ [periplasm] + L-lysine [cytoplasm] <-> H+ [cytoplasm] + L-lysine [periplasm]. L-lysine transport out via proton antiport reversible, periplasmatic, no gene assigned.
- Maltose [extracellular] <-> Maltose [periplasm]. Maltose diffusion extracellular to periplasm, no gene assigned.
- ATP [cytoplasm] + H2O [cytoplasm] + Maltose [periplasm] -> ADP [cytoplasm] + H+ [cytoplasm] + Maltose [cytoplasm] + phosphate [cytoplasm]. maltose transport via ABC system, periplasmatic (EC 3.6.3.19), no gene assigned.
- mannotriose (beta-1,4) [extracellular] <-> mannotriose (beta-1,4) [periplasm]. mannotriose (beta-1,4) diffusion extracellular to periplasm, no gene assigned.
- ATP [cytoplasm] + H2O [cytoplasm] + mannotriose (beta-1,4) [periplasm] -> ADP [cytoplasm] + H+ [cytoplasm] + mannotriose (beta-1,4) [cytoplasm] + phosphate [cytoplasm]. mannotriose transport via ABC transporter, periplasmatic, no gene assigned.
- D-Mannose [extracellular] <-> D-Mannose [periplasm]. D-Mannose diffusion extracellular to periplasm, no gene assigned.
- ATP [cytoplasm] + H2O [cytoplasm] + D-Mannose [periplasm] -> ADP [cytoplasm] + H+ [cytoplasm] + D-Mannose [cytoplasm] + phosphate [cytoplasm]. mannose transport via ABC transporter, periplasmatic, no gene assigned.
- Melibiose [extracellular] <-> Melibiose [periplasm]. Melibiose diffusion extracellular to periplasm, no gene assigned.
- ATP [cytoplasm] + H2O [cytoplasm] + Melibiose [periplasm] -> ADP [cytoplasm] + H+ [cytoplasm] + Melibiose [cytoplasm] + phosphate [cytoplasm]. melibiose transport via ABC system (import), periplasmatic, no gene assigned.
- L-methionine [extracellular] <-> L-methionine [periplasm]. L-methionine diffusion extracellular to periplasm, no gene assigned.
- ATP [cytoplasm] + H2O [cytoplasm] + L-methionine [periplasm] -> ADP [cytoplasm] + H+ [cytoplasm] + L-methionine [cytoplasm] + phosphate [cytoplasm]. L-methionine transport via ABC system, periplasmatic, no gene assigned.
- magnesium [extracellular] <-> magnesium [periplasm]. magnesium diffusion extracellular to periplasm, no gene assigned.
- ATP [cytoplasm] + H2O [cytoplasm] + magnesium [periplasm] -> ADP [cytoplasm] + H+ [cytoplasm] + magnesium [cytoplasm] + phosphate [cytoplasm]. magnesium transport via ABC system, periplasmatic, no gene assigned.
- Mn2+ [extracellular] <-> Mn2+ [periplasm]. Mn2+ diffusion extracellular to periplasm, no gene assigned.
- H+ [periplasm] + Mn2+ [periplasm] -> H+ [cytoplasm] + Mn2+ [cytoplasm]. manganese transport in via proton symport, periplasmatic, no gene assigned.
- Menaquinone 7 [extracellular] <-> Menaquinone 7 [periplasm]. Menaquinone 7 diffusion extracellular to periplasm, no gene assigned.
- Menaquinone 7 [periplasm] -> Menaquinone 7 [cytoplasm]. Menaquinone secretion (menaquinone 7), periplasmatic, no gene assigned.
- Sodium [extracellular] <-> Sodium [periplasm]. Sodium diffusion extracellular to periplasm, no gene assigned.
- H+ [periplasm] + Sodium [cytoplasm] <-> H+ [cytoplasm] + Sodium [periplasm]. Sodium Proton Antiporter (H:Na Is 1:1), periplasmatic, no gene assigned.
- Ammonium [periplasm] <-> Ammonium [cytoplasm]. Transport of Ammonium ion, periplasmatic, no gene assigned.
- Ammonium [extracellular] <-> Ammonium [periplasm]. Ammonium diffusion extracellular to periplasm, no gene assigned.
- O2 [periplasm] -> O2 [cytoplasm]. O2 transport in via diffusion, periplasmatic, no gene assigned.
- O2 [extracellular] <-> O2 [periplasm]. O2 diffusion extracellular to periplasm, no gene assigned.
- octadecanoate (n-C18:0) [extracellular] <-> octadecanoate (n-C18:0) [periplasm]. octadecanoate (n-C18:0) diffusion extracellular to periplasm, no gene assigned.
- H+ [periplasm] + octadecanoate (n-C18:0) [periplasm] -> H+ [cytoplasm] + octadecanoate (n-C18:0) [cytoplasm]. Octadecanoate transport via proton symport, periplasmatic, no gene assigned.
- Lead [extracellular] <-> Lead [periplasm]. Lead diffusion extracellular to periplasm, no gene assigned.
- ATP [cytoplasm] + H2O [cytoplasm] + Lead [cytoplasm] -> ADP [cytoplasm] + H+ [cytoplasm] + Lead [periplasm] + phosphate [cytoplasm]. Lead (Pb+2) ABC transporter, periplasmatic, no gene assigned.
- Protoheme [extracellular] <-> Protoheme [periplasm]. Protoheme diffusion extracellular to periplasm, no gene assigned.
- ATP [cytoplasm] + H2O [cytoplasm] + Protoheme [periplasm] -> ADP [cytoplasm] + H+ [cytoplasm] + Protoheme [cytoplasm] + phosphate [cytoplasm]. Heme transport via ABC system, periplasmatic, no gene assigned.
- ATP [cytoplasm] + H2O [cytoplasm] + phosphate [periplasm] -> ADP [cytoplasm] + H+ [cytoplasm] + 2 phosphate [cytoplasm]. phosphate transport via ABC system, periplasmatic, no gene assigned.
- 3 Sodium [periplasm] + phosphate [periplasm] -> 3 Sodium [cytoplasm] + phosphate [cytoplasm]. PIt7ir, periplasmatic, no gene assigned.
- phosphate [extracellular] <-> phosphate [periplasm]. hydrogenphosphate diffusion extracellular to periplasm, no gene assigned.
- L-proline [extracellular] <-> L-proline [periplasm]. L-proline diffusion extracellular to periplasm, no gene assigned.
- Sodium [periplasm] + L-proline [periplasm] <-> Sodium [cytoplasm] + L-proline [cytoplasm]. proline transporter, periplasmatic, no gene assigned.
- Putrescine [extracellular] <-> Putrescine [periplasm]. Putrescine diffusion extracellular to periplasm, no gene assigned.
- H+ [periplasm] + Putrescine [periplasm] -> H+ [cytoplasm] + Putrescine [cytoplasm]. putrescine transport in via proton symport, periplasmatic, no gene assigned.
- Raffinose [extracellular] <-> Raffinose [periplasm]. Raffinose diffusion extracellular to periplasm, no gene assigned.
- ATP [cytoplasm] + H2O [cytoplasm] + Raffinose [periplasm] -> ADP [cytoplasm] + H+ [cytoplasm] + phosphate [cytoplasm] + Raffinose [cytoplasm]. raffinose transport via ABC system (import), periplasmatic, no gene assigned.
- Salicin [extracellular] <-> Salicin [periplasm]. Salicin diffusion extracellular to periplasm, no gene assigned.
- Phosphoenolpyruvate [cytoplasm] + Salicin [periplasm] -> Pyruvate [cytoplasm] + Salicin 6-phosphate [cytoplasm]. salicin transport via PEP:Pyr PTS, periplasmatic, no gene assigned.
- L-serine [extracellular] <-> L-serine [periplasm]. L-serine diffusion extracellular to periplasm, no gene assigned.
- H+ [periplasm] + L-serine [periplasm] <-> H+ [cytoplasm] + L-serine [cytoplasm]. L-serine reversible transport via proton symport, periplasmatic, no gene assigned.
- Siroheme [extracellular] <-> Siroheme [periplasm]. Siroheme diffusion extracellular to periplasm, no gene assigned.
- ATP [cytoplasm] + H2O [cytoplasm] + Siroheme [periplasm] -> ADP [cytoplasm] + H+ [cytoplasm] + phosphate [cytoplasm] + Siroheme [cytoplasm]. Siroheme transport via ABC system, periplasmatic, no gene assigned.
- sulfate [extracellular] <-> sulfate [periplasm]. sulfate diffusion extracellular to periplasm, no gene assigned.
- H+ [periplasm] + sulfate [periplasm] <-> H+ [cytoplasm] + sulfate [cytoplasm]. sulfate transport in via proton symport, periplasmatic, no gene assigned.
- Spermidine [extracellular] <-> Spermidine [periplasm]. Spermidine diffusion extracellular to periplasm, no gene assigned.
- ATP [cytoplasm] + H2O [cytoplasm] + Spermidine [periplasm] -> ADP [cytoplasm] + H+ [cytoplasm] + phosphate [cytoplasm] + Spermidine [cytoplasm]. spermidine transport via ABC system, periplasmatic (EC 3.6.3.31), no gene assigned.
- Stachyose [extracellular] <-> Stachyose [periplasm]. Stachyose diffusion extracellular to periplasm, no gene assigned.
- ATP [cytoplasm] + H2O [cytoplasm] + Stachyose [periplasm] -> ADP [cytoplasm] + H+ [cytoplasm] + phosphate [cytoplasm] + Stachyose [cytoplasm]. stachyose transport via ABC system (import), periplasmatic, no gene assigned.
- Succinate [extracellular] <-> Succinate [periplasm]. Succinate diffusion extracellular to periplasm, no gene assigned.
- H+ [periplasm] + Succinate [periplasm] <-> H+ [cytoplasm] + Succinate [cytoplasm]. succinate transport via proton symport, periplasmatic, no gene assigned.
- Sucrose [extracellular] <-> Sucrose [periplasm]. Sucrose diffusion extracellular to periplasm, no gene assigned.
- H+ [periplasm] + Sucrose [periplasm] -> H+ [cytoplasm] + Sucrose [cytoplasm]. sucrose transport in via proton symport, periplasmatic, no gene assigned.
- Thiamin [extracellular] <-> Thiamin [periplasm]. Thiamin diffusion extracellular to periplasm, no gene assigned.
- H+ [cytoplasm] + Thiamin [periplasm] <-> H+ [periplasm] + Thiamin [cytoplasm]. Thiamine Transport in via Proton Antiport, periplasmatic, no gene assigned.
- Thymidine [extracellular] <-> Thymidine [periplasm]. Thymidine diffusion extracellular to periplasm, no gene assigned.
- H+ [periplasm] + Thymidine [periplasm] <-> H+ [cytoplasm] + Thymidine [cytoplasm]. Thymidine Transport in via Proton Symport Reversible, periplasmatic, no gene assigned.
- tetradecanoate (n-C14:0) [extracellular] <-> tetradecanoate (n-C14:0) [periplasm]. tetradecanoate (n-C14:0) diffusion extracellular to periplasm, no gene assigned.
- H+ [periplasm] + tetradecanoate (n-C14:0) [periplasm] -> H+ [cytoplasm] + tetradecanoate (n-C14:0) [cytoplasm]. Tetradecanoate transport via proton symport, periplasmatic, no gene assigned.
- uracil [extracellular] <-> uracil [periplasm]. uracil diffusion extracellular to periplasm, no gene assigned.
- H+ [periplasm] + uracil [periplasm] -> H+ [cytoplasm] + uracil [cytoplasm]. uracil transport in via proton symport, periplasmatic, no gene assigned.
- Uridine [extracellular] <-> Uridine [periplasm]. Uridine diffusion extracellular to periplasm, no gene assigned.
- H+ [periplasm] + Uridine [periplasm] <-> H+ [cytoplasm] + Uridine [cytoplasm]. Uridine Transport in via Proton Symport Reversible, periplasmatic, no gene assigned.
- aldehydo-D-xylose [extracellular] <-> aldehydo-D-xylose [periplasm]. aldehydo-D-xylose diffusion extracellular to periplasm, no gene assigned.
- aldehydo-D-xylose [periplasm] <-> aldehydo-D-xylose [cytoplasm]. D-Xylose Reversible Transport, periplasmatic, no gene assigned.
- Zinc [extracellular] <-> Zinc [periplasm]. Zinc diffusion extracellular to periplasm, no gene assigned.
- ATP [cytoplasm] + H2O [cytoplasm] + Zinc [periplasm] -> ADP [cytoplasm] + H+ [cytoplasm] + phosphate [cytoplasm] + Zinc [cytoplasm]. zinc transport via ABC system, periplasmatic (EC 3.6.3.5), no gene assigned.